1496.5909.PATRIC.KEGGprot.bhi (csbl/cdifficile_diet_interactions): Phenylpropanoid biosynthesis
Organism: an organism or community that the file does not name
4 reactions and 4 genes.
The model file names no subsystems; reactions are grouped by the subsystem or pathway that their identifiers have in BiGG, VMH, KEGG or MetaCyc, so a group may be only a fragment of its pathway.
The model names genes by KEGG entries, such as din:Selin_2041. These are probably homologs, not this organism's own genes.

1. phenylacrylic acid decarboxylase, EC 4.1.1.-
   4-Coumarate + H+ -> 4-Vinylphenol + CO2  (cytosol)
   Genes: din:Selin_2041

2. rxn02415, EC 4.1.1.-
   Caffeate + H+ -> 3,4-Dihydroxystyrene + CO2  (cytosol)
   Genes: din:Selin_2041

3. Beta-D-Glucosyl-2-Coumarinate Glucohydrolase, EC 3.2.1.21
   beta-D-Glucosyl-2-coumarinate + H2O <-> beta-D-Glucose + 2-Coumarinate  (cytosol)
   Genes: noa:BKM31_32915 or now:GBF35_11770

4. S-Adenosyl-L-Methionine:Caffeoyl-Coa 3-O-Methyltransferase, EC 2.1.1.104
   5-Hydroxyferuloyl-CoA + S-Adenosyl-L-methionine <-> Sinapoyl-CoA + S-Adenosyl-homocysteine + H+  (cytosol)
   Genes: bce:BC4378